Phenylalanine metabolism in Anaerostipes caccae (metagenomic species pangenome msp_0200)
Subsystem of Gut microbiome atlas model msp_0200, a genome-scale metabolic model of Anaerostipes caccae (metagenomic species pangenome msp_0200). It holds 9 reactions.
The model file names no subsystems; reactions are grouped by the subsystem or pathway that their identifiers have in BiGG, VMH, KEGG or MetaCyc, so a group may be only a fragment of its pathway.

reaction | equation | compartment | EC | gene rule | PMID
rxn00171: acetaldehyde:NAD+ oxidoreductase (CoA-acetylating) | NAD + CoA + Acetaldehyde => NADH + Acetyl-CoA + H+ | cytosol | 1.2.1.10 | - | -
rxn00493: L-Phenylalanine:2-oxoglutarate aminotransferase | 2-Oxoglutarate + L-Phenylalanine <=> L-Glutamate + Phenylpyruvate | cytosol | 2.6.1.1, 2.6.1.1, 2.6.1.9, 2.6.1.5, 2.6.1.57, 2.6.1.58, 2.6.1.9 | - | -
rxn00598: Succinyl-CoA:acetyl-CoA C-acyltransferase | CoA + 3-Oxoadipyl-CoA => Acetyl-CoA + Succinyl-CoA | cytosol | 2.3.1.16, 2.3.1.174 | - | -
rxn01037: N-Benzoylglycine amidohydrolase | H2O + Hippurate <=> Glycine + Benzoate | cytosol | 3.5.1.32 | - | -
rxn01426: S-Adenosyl-L-methionine:caffeoyl-CoA 3-O-methyltransferase | S-Adenosyl-L-methionine + Caffeoyl-CoA => S-Adenosyl-homocysteine + H+ + Feruloyl-CoA | cytosol | 2.1.1.104 | - | -
rxn01610: Phenylpropanoate:NAD+ delta2-oxidoreductase | NADH + H+ + (E)-Cinnamate => NAD + Phenylpropanoate | cytosol | 1.3.1.31 | - | -
rxn01903: Phenethylamine:oxygen oxidoreductase (deaminating) | H2O + O2 + Phenethylamine => NH3 + H2O2 + alpha-Tolualdehyde | cytosol | 1.4.3.21, 1.4.3.4, 1.4.3.6 | - | -
rxn01902: Phenylethylalcohol:NAD+ oxidoreductase | NADH + H+ + alpha-Tolualdehyde => NAD + 2-phenylethanol | cytosol | 1.1.1.90 | - | -
rxn04750: (S)-3-hydroxyacyl-CoA:NAD+ oxidoreductase | NADH + H+ + 3-Oxoadipyl-CoA => NAD + (3S)-3-Hydroxyadipyl-CoA | cytosol | 1.1.1.35 | - | -